Glyoxylate and dicarboxylate metabolism in Sutterella wadsworthensis HGA0223
Subsystem of AGORA2 Sutterella wadsworthensis HGA0223, a genome-scale metabolic model of Sutterella wadsworthensis HGA0223, version 2.01. It holds 11 reactions and 20 genes.

1. N,N-Dimethylformamide amidohydrolase (DMFAH)
   DMF|N,N-Dimethylmethanamide|N,N-Dimethylformamide + Water <=> Dimethylamine + Formate  (cytosol)
   Genes: HMPREF1476_RS10205

2. Formate Dehydrogenase (FDH), EC 1.2.1.2
   Formate + Nicotinamide adenine dinucleotide => Carbon dioxide + Nicotinamide adenine dinucleotide - reduced  (cytosol)
   Genes: HMPREF1476_RS02540 or HMPREF1476_RS02545 or HMPREF1476_RS11020 or HMPREF1476_RS02560

3. Formamide hydro-lyase (FORAHL)
   Formamide <=> hydrogen cyanide + Water  (cytosol)
   Genes: HMPREF1476_RS02435 or HMPREF1476_RS02385

4. Glycoaldehyde:CO2 ligase (GCALDL), EC 4.1.1.40
   Carbon dioxide + glycolaldehyde => proton + 3-hydroxypyruvate  (cytosol)
   Genes: HMPREF1476_RS00395 or HMPREF1476_RS05285

5. Glyoxylate Oxidase (GLXO1)
   glyoxylate + Water + Nicotinamide adenine dinucleotide => 2 proton + Nicotinamide adenine dinucleotide - reduced + oxalate(2-)  (cytosol)
   Genes: HMPREF1476_RS08315 or HMPREF1476_RS07860

6. Glyoxylate:NADP+ oxidoreductase (CoA-oxalylating) (GLXOR)
   Coenzyme A + glyoxylate + Nicotinamide adenine dinucleotide phosphate <=> Nicotinamide adenine dinucleotide phosphate - reduced + oxalyl-CoA  (cytosol)
   Genes: I6J16_RS10805 [WP_005429269.1]

7. Phosphoglycolate Phosphatase (PGLYCP), EC 3.1.3.18
   2-phosphonatoglycolate(3-) + Water => glycolate + hydrogenphosphate  (cytosol)
   Genes: WP_016475381.1

8. L(+)-tartrate dehydratase (TARTD), EC 4.2.1.32
   L-tartrate => Water + Oxaloacetate  (cytosol)
   Genes: (HMPREF1476_RS02410 or HMPREF1476_RS04240) or (HMPREF1476_RS04245 or HMPREF1476_RS02415)

9. tartronate semialdehyde reductase irreversible (TRSAR)
   2-Hydroxy-3-oxopropanoate + proton + Nicotinamide adenine dinucleotide - reduced => D-glycerate + Nicotinamide adenine dinucleotide  (cytosol)
   Genes: HMPREF1476_RS00965 or HMPREF1476_RS00965

10. Glycerate Kinase (GLYCK2), EC 2.7.1.165, 2.7.1.31
   ATP + D-glycerate => D-Glycerate 2-phosphate + ADP + proton  (cytosol)
   Genes: HMPREF1476_RS08295 or WP_016474869.1

11. tartronate semialdehyde reductase, NADP (TRSARry), EC 1.1.1.60
   2-Hydroxy-3-oxopropanoate + proton + Nicotinamide adenine dinucleotide phosphate - reduced <=> D-glycerate + Nicotinamide adenine dinucleotide phosphate  (cytosol)
   Genes: HMPREF1476_RS00965 or HMPREF1476_RS00965